Cardiolipin Biosynthesis CL(18:0/22:5(7Z,10Z,13Z,16Z,19Z)/22:5(7Z,10Z,13Z,16Z,19Z)/22:5(4Z,7Z,10Z,13Z,16Z)) (SMP0069830, PW070844)

Organism: Mus musculus
Category: Metabolic

Summary:
Cardiolipin (CL) is an important component of the inner mitochondrial membrane where it constitutes about 20% of the total lipid composition. It is essential for the optimal function of numerous enzymes that are involved in mitochondrial energy metabolism (Wikipedia). Cardiolipin biosynthesis occurs mainly in the mitochondria, but there also exists an alternative synthesis route for CDP-diacylglycerol that takes place in the endoplasmic reticulum. This second route may supplement this pathway. All membrane-localized enzymes are coloured dark green in the image. First, dihydroxyacetone phosphate (or glycerone phosphate) from glycolysis is used by the cytosolic enzyme glycerol-3-phosphate dehydrogenase [NAD(+)] to synthesize sn-glycerol 3-phosphate. Second, the mitochondrial outer membrane enzyme glycerol-3-phosphate acyltransferase esterifies an acyl-group to the sn-1 position of sn-glycerol 3-phosphate to form 1-acyl-sn-glycerol 3-phosphate (lysophosphatidic acid or LPA). Third, the enzyme 1-acyl-sn-glycerol-3-phosphate acyltransferase converts LPA into phosphatidic acid (PA or 1,2-diacyl-sn-glycerol 3-phosphate) by esterifying an acyl-group to the sn-2 position of the glycerol backbone. PA is then transferred to the inner mitochondrial membrane to continue cardiolipin synthesis. Fourth, magnesium-dependent phosphatidate cytidylyltransferase catalyzes the conversion of PA into CDP-diacylglycerol. Fifth, CDP-diacylglycerol--glycerol-3-phosphate 3-phosphatidyltransferase synthesizes phosphatidylglycerophosphate (PGP). Sixth, phosphatidylglycerophosphatase and protein-tyrosine phosphatase dephosphorylates PGP to form phosphatidylglycerol (PG). Last, cardiolipin synthase catalyzes the synthesis of cardiolipin by transferring a phosphatidyl group from a second CDP-diacylglycerol to PG. It requires a divalent metal cation cofactor.

Steps:
1. NADH + Dihydroxyacetone phosphate + Hydrogen Ion => NAD + Glycerol 3-phosphate; catalyst: Glycerol-3-phosphate dehydrogenase [NAD(+)], cytoplasmic (Gpd1)
2. Stearoyl-CoA + Glycerol 3-phosphate => Coenzyme A + LPA(18:0/0:0); catalyst: Glycerol-3-phosphate acyltransferase 1, mitochondrial (Gpam)
3. Clupanodonoyl-CoA + LPA(18:0/0:0) => Coenzyme A + PA(18:0/22:5(7Z,10Z,13Z,16Z,19Z)); catalyst: 1-acyl-sn-glycerol-3-phosphate acyltransferase epsilon (Agpat5)
4. Transport: PA(18:0/22:5(7Z,10Z,13Z,16Z,19Z)) [Mitochondrial Outer Membrane] => PA(18:0/22:5(7Z,10Z,13Z,16Z,19Z)) [Mitochondrial Inner Membrane]
5. PA(18:0/22:5(7Z,10Z,13Z,16Z,19Z)) + Cytidine triphosphate => CDP-DG(18:0/22:5(7Z,10Z,13Z,16Z,19Z)) + Pyrophosphate; catalyst: Phosphatidate cytidylyltransferase 2 (Cds2); EC 2.7.7.41
6. CDP-DG(18:0/22:5(7Z,10Z,13Z,16Z,19Z)) + Glycerol 3-phosphate => Cytidine monophosphate + PGP(18:0/22:5(7Z,10Z,13Z,16Z,19Z)); catalyst: CDP-diacylglycerol--glycerol-3-phosphate 3-phosphatidyltransferase, mitochondrial (Pgs1); EC 2.7.8.5
7. Water + PGP(18:0/22:5(7Z,10Z,13Z,16Z,19Z)) => PG(18:0/22:5(7Z,10Z,13Z,16Z,19Z)) + Phosphate; catalyst: Phosphatidylglycerophosphatase and protein-tyrosine phosphatase 1 (Ptpmt1)
8. PG(18:0/22:5(7Z,10Z,13Z,16Z,19Z)) + CDP-DG(22:5(7Z,10Z,13Z,16Z,19Z)/22:5(4Z,7Z,10Z,13Z,16Z)) => Cytidine monophosphate + CL(18:0/22:5(7Z,10Z,13Z,16Z,19Z)/22:5(7Z,10Z,13Z,16Z,19Z)/22:5(4Z,7Z,10Z,13Z,16Z)); catalyst: Cardiolipin synthase (CMP-forming) (Crls1)

Linked pathways:
Glycolysis via Dihydroxyacetone phosphate

Proteins:
Glycerol-3-phosphate acyltransferase 1, mitochondrial (Gpam, Q61586); Phosphatidylglycerophosphatase and protein-tyrosine phosphatase 1 (Ptpmt1, Q66GT5); CDP-diacylglycerol--glycerol-3-phosphate 3-phosphatidyltransferase, mitochondrial (Pgs1, Q8BHF7); Phosphatidate cytidylyltransferase 2 (Cds2, Q99L43); 1-acyl-sn-glycerol-3-phosphate acyltransferase epsilon (Agpat5, Q9D1E8); Cardiolipin synthase (CMP-forming) (Crls1, Q80ZM8); Glycerol-3-phosphate dehydrogenase [NAD(+)], cytoplasmic (Gpd1, P13707)

Metabolites:
CDP-DG(18:0/22:5(7Z,10Z,13Z,16Z,19Z)); CDP-DG(22:5(7Z,10Z,13Z,16Z,19Z)/22:5(4Z,7Z,10Z,13Z,16Z)); CL(18:0/22:5(7Z,10Z,13Z,16Z,19Z)/22:5(7Z,10Z,13Z,16Z,19Z)/22:5(4Z,7Z,10Z,13Z,16Z)); Clupanodonoyl-CoA; Coenzyme A; Cytidine monophosphate; Cytidine triphosphate; Dihydroxyacetone phosphate; Glycerol 3-phosphate; Hydrogen Ion; LPA(18:0/0:0); NAD; NADH; PA(18:0/22:5(7Z,10Z,13Z,16Z,19Z)); PG(18:0/22:5(7Z,10Z,13Z,16Z,19Z)); PGP(18:0/22:5(7Z,10Z,13Z,16Z,19Z)); Phosphate; Pyrophosphate; Stearoyl-CoA; Water